ABC transporters - Stenotrophomonas maltophilia JV3
KEGG pathway buj02010
Organism: Stenotrophomonas maltophilia JV3 (Prokaryotes > Bacteria > other Gammaproteobacteria > Stenotrophomonas)
Derived from the reference map by orthology, which does not show that the pathway is active here.
Class: Environmental Information Processing > Membrane transport

The ATP-binding cassette (ABC) transporters form one of the largest known protein families, and are widespread in bacteria, archaea, and eukaryotes. They couple ATP hydrolysis to active transport of a wide variety of substrates such as ions, sugars, lipids, sterols, peptides, proteins, and drugs. The structure of a prokaryotic ABC transporter usually consists of three components; typically two integral membrane proteins each having six transmembrane segments, two peripheral proteins that bind and hydrolyze ATP, and a periplasmic (or lipoprotein) substrate-binding protein. Many of the genes for the three components form operons as in fact observed in many bacterial and archaeal genomes. On the other hand, in a typical eukaryotic ABC transporter, the membrane spanning protein and the ATP-binding protein are fused, forming a multi-domain protein with the membrane-spanning domain (MSD) and the nucleotide-binding domain (NBD).

[Interactions and regulation (reference wiring, genes placed by orthology)]
Orthophosphate is linked to the complex of BurJV3_1299 [pstB] + BurJV3_1300 [pstA] + BurJV3_1301 [pstC] + BurJV3_1302 [pstS]/BurJV3_1303 [pstS] (relation type not given).
Lipopolysaccharide is linked to the complex of BurJV3_0513 [wzt] + BurJV3_0510 [wzm] (relation type not given).
Alkanesulfonate is linked to the complex of BurJV3_2073 [ssuB] + BurJV3_2072 [ssuC] + BurJV3_2074 [ssuA] (relation type not given).
Sodium cation is linked to the complex of BurJV3_3920 [natA] + BurJV3_3919 [natB] (relation type not given).
Fe3+ is linked to BurJV3_3394 [afuA] (relation type not given).
Molybdate is linked to the complex of BurJV3_2282 [modC] + BurJV3_2283 [modB] + BurJV3_2284 [modA] (relation type not given).
Lipoprotein is linked to the complex of BurJV3_1589 [lolD] + BurJV3_1588 [lolC_E_F] (relation type not given).
Putrescine is linked to the complex of BurJV3_1335 [potI] + BurJV3_1333 [potG] + BurJV3_1332 [potF] + BurJV3_1334 [potH] (relation type not given).
Lipopolysaccharide is linked to the complex of BurJV3_0951 [lptB] + BurJV3_0551 [lptG] + BurJV3_0550 [lptF] (relation type not given).
Heme is linked to the complex of BurJV3_2715 [ccmA] + BurJV3_2716 [ccmB] + BurJV3_2717 [ccmC] (relation type not given).
Maltose/Maltodextrin is linked to BurJV3_1580 [msmX] (relation type not given).
Galactose oligosaccharide/Cyclomaltodextrin/Maltodextrin is linked to BurJV3_1580 [msmX] (relation type not given).
Melibiose/Raffinose/Isomaltotriose is linked to BurJV3_1580 [msmX] (relation type not given).
Mannitol/D-Sorbitol is linked to BurJV3_1580 [msmX] (relation type not given).
D-Methionine is linked to the complex of BurJV3_3528 [metN] + BurJV3_3527 [metI] + BurJV3_3568 [metQ] (relation type not given).
Sucrose/Maltose/alpha,alpha-Trehalose is linked to BurJV3_1580 [msmX] (relation type not given).
Cellobiose is linked to BurJV3_1580 [msmX] (relation type not given).
alpha-1,5-L-Arabinobiose/alpha-1,5-L-Arabinotriose/alpha-1,5-L-Arabinotetraose is linked to BurJV3_1580 [msmX] (relation type not given).
Chitobiose is linked to BurJV3_1580 [msmX] (relation type not given).
Phospholipid is linked to the complex of BurJV3_0536 [mlaF]/BurJV3_4062 [mlaF] + BurJV3_0537 [mlaE]/BurJV3_4063 [mlaE] + BurJV3_4065 [mlaC] + BurJV3_0535 [mlaD]/BurJV3_4064 [mlaD] + BurJV3_4066 [mlaB] (relation type not given).
D-Glucose/D-Mannose is linked to BurJV3_1580 [msmX] (relation type not given).

[Genes]
BurJV3_2074: putative ABC transporter protein [K15553]
BurJV3_2072: ABC-type transporter, integral membrane subunit [K15554]
BurJV3_2073: Taurine-transporting ATPase [K15555; EC 7.6.2.14]
BurJV3_2284: molybdenum ABC transporter, periplasmic molybdate-binding protein [K02020]
BurJV3_2283: molybdate ABC transporter, inner membrane subunit [K02018]
BurJV3_2282: Molybdate-transporting ATPase [K02017; EC 7.3.2.5]
BurJV3_3394: extracellular solute-binding protein family 1 [K02012]
BurJV3_1332: extracellular solute-binding protein family 1 [K11073]
BurJV3_1335: ABC-type transporter, integral membrane subunit [K11074]
BurJV3_1334: ABC-type transporter, integral membrane subunit [K11075]
BurJV3_1333: spermidine/putrescine ABC transporter ATPase subunit [K11076; EC 7.6.2.16]
BurJV3_1580: Glycerol-3-phosphate-transporting ATPase [K10112; EC 7.5.2.-]
BurJV3_4065: toluene tolerance family protein [K07323]
BurJV3_0535: Mammalian cell entry related domain protein [K02067]
BurJV3_4064: Mammalian cell entry related domain protein [K02067]
BurJV3_0537: protein of unknown function DUF140 [K02066]
BurJV3_4063: protein of unknown function DUF140 [K02066]
BurJV3_4066: hypothetical protein [K07122]
BurJV3_0536: Fe(3+)-transporting ATPase [K02065]
BurJV3_4062: Fe(3+)-transporting ATPase [K02065]
BurJV3_1302: phosphate ABC transporter, periplasmic phosphate-binding protein [K02040]
BurJV3_1303: phosphate ABC transporter, periplasmic phosphate-binding protein [K02040]
BurJV3_1301: phosphate ABC transporter, inner membrane subunit PstC [K02037]
BurJV3_1300: phosphate ABC transporter, inner membrane subunit PstA [K02038]
BurJV3_1299: phosphate ABC transporter, ATPase subunit [K02036; EC 7.3.2.1]
BurJV3_3568: lipoprotein, YaeC family [K02073]
BurJV3_3527: ABC-type transporter, integral membrane subunit [K02072]
BurJV3_3528: Phosphonate-transporting ATPase [K02071]
BurJV3_0510: ABC-2 type transporter [K09690]
BurJV3_0513: Teichoic-acid-transporting ATPase [K09691; EC 7.5.2.14]
BurJV3_3919: ABC transporter sodium permease [K09696]
BurJV3_3920: Sulfate-transporting ATPase [K09697; EC 7.2.2.4]
BurJV3_1588: lipoprotein releasing system, transmembrane protein, LolC/E family [K09808]
BurJV3_1589: lipoprotein releasing system, ATP-binding protein [K09810; EC 7.6.2.-]
BurJV3_2718: heme exporter protein CcmD [K02196]
BurJV3_2717: heme exporter protein CcmC [K02195]
BurJV3_2716: heme exporter protein CcmB [K02194]
BurJV3_2715: heme exporter protein CcmA [K02193; EC 7.6.2.5]
BurJV3_0550: permease YjgP/YjgQ family protein [K07091]
BurJV3_0551: permease YjgP/YjgQ family protein [K11720]
BurJV3_0951: Sulfate-transporting ATPase [K06861; EC 7.5.2.5]
BurJV3_3705: protein of unknown function DUF214 [K09811]
BurJV3_3706: cell division ATP-binding protein FtsE [K09812]
BurJV3_1385: lipid [K11085; EC 7.5.2.6]
BurJV3_2146: Xenobiotic-transporting ATPase [K13409]
BurJV3_1224: Xenobiotic-transporting ATPase [K18893]
BurJV3_2726: ABC transporter, CydDC cysteine exporter (CydDC-E) family, permease/ATP-binding protein CydC [K16012]
BurJV3_2727: ABC transporter, CydDC cysteine exporter (CydDC-E) family, permease/ATP-binding protein CydD [K16013]
BurJV3_1287: Phosphonate-transporting ATPase [K05685; EC 7.6.2.-]
BurJV3_2129: Phosphonate-transporting ATPase [K05685; EC 7.6.2.-]
BurJV3_2531: Phosphonate-transporting ATPase [K05685; EC 7.6.2.-]

[Compounds on the reference map, across all species]
Orthophosphate; L-Glutamate; D-Glucose; Heme; Manganese; Glycine; Zinc cation; L-Alanine; L-Lysine; L-Aspartate; Glutathione; Sulfate; L-Arginine; L-Glutamine; L-Serine; Copper; L-Ornithine; L-Phenylalanine; Urea; Nitrite; Sucrose; sn-Glycerol 3-phosphate; D-Fructose; Oligopeptide; Dipeptide; Choline; Glycerol; Biotin; D-Ribose; L-Leucine; Putrescine; L-Histidine; myo-Inositol; N-Acetyl-D-glucosamine; L-Proline; L-Amino acid; D-Mannose; Cobalt ion; D-Xylose; L-Valine; Cellobiose; L-Threonine; Maltose; Adenosine; Lactose; Nitrate; Taurine; Riboflavin; L-Arabinose; HCO3-; Nickel; Inosine; Uridine; Spermidine; Thiosulfate; Deoxyguanosine; D-Galacturonate; Lipopolysaccharide; Thiamine; Xylitol; Guanosine; Mannitol; L-Isoleucine; 5-Aminolevulinate; Pectate; Cytidine; Carnitine; L-Cystine; Raffinose; Erythritol; Deoxyuridine; Deoxyadenosine; Betaine; D-Sorbitol; D-Methionine; Phospholipid; Deoxycytidine; Choline sulfate; Cyclomaltodextrin; alpha,alpha-Trehalose; Orthophosphoric monoester; Hydroxyproline; Inositol 1-phosphate; 4-Trimethylammoniobutanoate; 4-Amino-5-hydroxymethyl-2-methylpyrimidine; Sodium cation; Cyanate; D-Allose; Phthalate; Xylobiose; Bacitracin; Chitobiose; Nopaline; D-Rhamnose; Xanthosine; Lipoprotein; Maltotriose; Maltodextrin; Oleandomycin; Isomaltotriose; Digalacturonate; 2-Aminoethylphosphonate; Galactose oligosaccharide; Methyl beta-D-galactoside; (E)-4-(Trimethylammonio)but-2-enoate; Octopine; Ciprofloxacin; Melibiose; Deoxyinosine; Vitamin B12; Fe(III)hydroxamate; Fe(III)dicitrate; Fe-enterobactin; Molybdate; Norfloxacin; Capsular polysaccharide; Lipo-oligosaccharide; Teichoic acid; Hemine; Sparfloxacin; Moxifloxacin; Polymyxin B; Colistin sulfate; Fe2+; Fe3+; Alkanesulfonate; Coelichelin; AI-2; Mannopine; Nickel(2+); N-Formyl-4-amino-5-aminomethyl-2-methylpyrimidine; alpha-1,5-L-Arabinobiose; alpha-1,5-L-Arabinotriose; alpha-1,5-L-Arabinotetraose; Aldotetraouronic acid; Tungstate; D-Galactofuranose; S-Methyl-L-cysteine; Maltotetraose
